One subsystem of AGORA2 Staphylococcus aureus M1565, a genome-scale metabolic model of Staphylococcus aureus M1565, version 2.01: 23 reactions and 14 genes.

1. Carbamoyl-Phosphate Synthase (Glutamine-Hydrolysing), EC 6.3.5.5
   2 ATP + L-glutamine + Water + Bicarbonate => 2 ADP + Carbamoyl phosphate + L-glutamate + 2 proton + hydrogenphosphate  (cytosol)
   Genes: 1158505.3.2126_4.peg or 1158505.3.2127_1.peg

2. aspartate carbamoyltransferase, EC 2.1.3.2
   L-aspartate + Carbamoyl phosphate => N-Carbamoyl-L-aspartate + proton + hydrogenphosphate  (cytosol)
   Genes: 1158505.3.2124_5.peg

3. Dihydroorotase, EC 3.5.2.3
   (S)-dihydroorotate + Water <=> N-Carbamoyl-L-aspartate + proton  (cytosol)
   Genes: 1158505.3.2125_6.peg

4. CTP Synthase (Glutamine), EC 6.3.4.2
   ATP + L-glutamine + Water + UTP => ADP + CTP + L-glutamate + 2 proton + hydrogenphosphate  (cytosol)
   Genes: 1158505.3.379_19.peg

5. dihydoorotic acid dehydrogenase (quinone8), EC 1.3.5.2
   (S)-dihydroorotate + Ubiquinone-8 => Orotate + Ubiquinol-8  (cytosol)
   Genes: 1158505.3.831_12.peg

6. Orotidine-5-phosphate pyrophosphate phosphoribosyltransferase, EC 2.4.2.10
   Orotate + 5-Phospho-alpha-D-ribose 1-diphosphate => Orotidine 5-phosphate + Diphosphate  (cytosol)
   Genes: 1158505.3.2129_13.peg

7. Orotidine-5-Phosphate Decarboxylase, EC 4.1.1.23
   proton + Orotidine 5-phosphate => Carbon dioxide + UMP  (cytosol)
   Genes: 1158505.3.2128_14.peg

8. dihydroorotic acid (menaquinone-8), EC 1.3.5.2
   (S)-dihydroorotate + Menaquinone 8 => Menaquinol 8 + Orotate  (cytosol)
   Genes: 1158505.3.831_12.peg

9. Uridine Kinase (ATP:Uridine), EC 2.7.1.213, 2.7.1.48
   ATP + Uridine => ADP + proton + UMP  (cytosol)
   Genes: UEQ_RS17165

10. cytidine kinase (dCTP:Cytidine), EC 2.7.1.48
   Cytidine + dCTP => CMP + dCDP + proton  (cytosol)
   Genes: UEQ_RS17165

11. cytidine kinase (dUTP:Cytidine), EC 2.7.1.48
   Cytidine + dUTP => CMP + dUDP + proton  (cytosol)
   Genes: UEQ_RS17165

12. cytidine kinase (dATP:Cytidine), EC 2.7.1.48
   Cytidine + dATP => CMP + dADP + proton  (cytosol)
   Genes: UEQ_RS17165

13. cytidine kinase (dGTP:Cytidine), EC 2.7.1.48
   Cytidine + dGTP => CMP + dGDP + proton  (cytosol)
   Genes: UEQ_RS17165

14. cytidine kinase (dTTP:Cytidine), EC 2.7.1.48
   Cytidine + dTTP => CMP + dTDP + proton  (cytosol)
   Genes: UEQ_RS17165

15. uridine kinase (GTP:Uridine), EC 2.7.1.48
   GTP + Uridine => GDP + proton + UMP  (cytosol)
   Genes: UEQ_RS17165

16. uridine kinase (ITP:Uridine), EC 2.7.1.48
   ITP(3-) + Uridine => proton + IDP(3-) + UMP  (cytosol)
   Genes: UEQ_RS17165

17. uridine kinase (UTP:Uridine), EC 2.7.1.48
   Uridine + UTP => proton + UDP + UMP  (cytosol)
   Genes: UEQ_RS17165

18. uridine kinase (dCTP:Uridine), EC 2.7.1.48
   dCTP + Uridine => dCDP + proton + UMP  (cytosol)
   Genes: UEQ_RS17165

19. uridine kinase (dUTP:Uridine), EC 2.7.1.48
   dUTP + Uridine => dUDP + proton + UMP  (cytosol)
   Genes: UEQ_RS17165

20. uridine kinase (dATP:Uridine), EC 2.7.1.48
   dATP + Uridine => dADP + proton + UMP  (cytosol)
   Genes: UEQ_RS17165

21. uridine kinase (dGTP:Uridine), EC 2.7.1.48
   dGTP + Uridine => dGDP + proton + UMP  (cytosol)
   Genes: UEQ_RS17165

22. uridine kinase (dTTP:Uridine), EC 2.7.1.48
   dTTP + Uridine => dTDP + proton + UMP  (cytosol)
   Genes: UEQ_RS17165

23. yUMP synthetase, EC 4.2.1.70
   alpha-D-Ribose 5-phosphate + uracil <=> Water + Pseudouridine 5-phosphate  (cytosol)
   Genes: (UEQ_RS06555 and UEQ_RS15200) or (UEQ_RS16585 and unknown gene and UEQ_RS04490 and unknown genes and UEQ_RS14830)

Subsystem: Pyrimidine synthesis